2026801.0 (lanl/friendlyNets): Pyrimidine metabolism
Organism: Verrucomicrobiales bacterium
34 reactions and 24 genes.
The model file names no subsystems; reactions are grouped by the subsystem or pathway that their identifiers have in BiGG, VMH, KEGG or MetaCyc, so a group may be only a fragment of its pathway.

1. ATP:CMP phosphotransferase (rxn00364_c0), EC 2.7.4.14, 2.7.4.25
   ATP + CMP + H+ <=> ADP + CDP  (cytosol)
   Genes: HBJ86628.1

2. 2'-Deoxycytidine diphosphate:oxidized-thioredoxin 2'-oxidoreductase (rxn06076_c0), EC 1.17.4.1
   CDP + trdrd => H2O + dCDP + trdox  (cytosol)
   Genes: HBJ87306.1 or HBJ87146.1 or HBJ87305.1 or HBJ87145.1

3. ATP:dCDP phosphotransferase (rxn01673_c0), EC 2.7.4.6
   dCDP + ATP <=> dCTP + ADP  (cytosol)
   Genes: HBJ87872.1

4. ATP:dCMP phosphotransferase (rxn01219_c0), EC 2.7.4.14, 2.7.4.25
   dCMP + ATP + H+ <=> ADP + dCDP  (cytosol)
   Genes: HBJ86628.1

5. NADPH:oxidized-thioredoxin oxidoreductase (rxn05289_c0), EC 1.6.4.5, 1.8.1.9
   NADPH + H+ + trdox <=> NADP + trdrd  (cytosol)
   Genes: HBJ83313.1 or HBJ82995.1

6. 2'-Deoxyuridine 5'-diphosphate:oxidized-thioredoxin 2'-oxidoreductase (rxn06075_c0), EC 1.17.4.1
   UDP + trdrd => H2O + dUDP + trdox  (cytosol)
   Genes: HBJ87306.1 or HBJ87146.1 or HBJ87305.1 or HBJ87145.1

7. ATP:dUDP phosphotransferase (rxn01678_c0), EC 2.7.4.6
   dUDP + ATP <=> dUTP + ADP  (cytosol)
   Genes: HBJ87872.1

8. ATP:dUMP phosphotransferase (rxn01517_c0), EC 2.7.4.4, 2.7.4.9
   ATP + H+ + dUMP <=> ADP + dUDP  (cytosol)
   Genes: HBJ87001.1

9. ATP:CDP phosphotransferase (rxn00409_c0), EC 2.7.4.6
   ATP + CDP <=> ADP + CTP  (cytosol)
   Genes: HBJ87872.1

10. CTP diphosphohydrolase (diphosphate-forming) (rxn00367_c0), EC 3.6.1.-, 3.6.1.65, 3.6.1.8
   H2O + CTP => PPi + CMP + 2 H+  (cytosol)
   Genes: HBJ86670.1

11. ATP:2'-deoxy-5-hydroxymethylcytidine-5'-diphosphate phosphotransferase (rxn00107_c0), EC 2.7.4.6
   2'-Deoxy-5-hydroxymethylcytidine-5'-diphosphate + ATP => 2'-Deoxy-5-hydroxymethylcytidine-5'-triphosphate + ADP  (cytosol)
   Genes: HBJ87872.1

12. 2'-Deoxycytidine 5'-monophosphate phosphohydrolase (rxn01218_c0), EC 3.1.3.-, 3.1.3.5
   H2O + dCMP => Deoxycytidine + Phosphate  (cytosol)
   Genes: HBJ82922.1 or HBJ83960.1

13. Deoxycytidine aminohydrolase (rxn01800_c0), EC 3.5.4.14, 3.5.4.5
   H2O + H+ + Deoxycytidine => Deoxyuridine + NH3  (cytosol)
   Genes: HBJ85481.1

14. deoxyuridine:orthophosphate 2-deoxy-D-ribosyltransferase (rxn01799_c0), EC 2.4.2.1, 2.4.2.23, 2.4.2.3
   Phosphate + Deoxyuridine <=> Uracil + deoxyribose-1-phosphate  (cytosol)
   Genes: HBJ85513.1

15. UMP:diphosphate phospho-alpha-D-ribosyltransferase (rxn00711_c0), EC 2.4.2.9
   Uracil + PRPP => PPi + H+ + UMP  (cytosol)
   Genes: HBJ85753.1 and HBJ84156.1

16. Uridine 5'-monophosphate phosphohydrolase (rxn00708_c0), EC 3.1.3.5
   H2O + UMP => Uridine + Phosphate  (cytosol)
   Genes: HBJ82922.1 or HBJ83960.1

17. ATP:UMP phosphotransferase (rxn00119_c0), EC 2.7.4.14, 2.7.4.22, 2.7.4.4
   ATP + H+ + UMP <=> ADP + UDP  (cytosol)
   Genes: HBJ83685.1

18. dCMP aminohydrolase (rxn01217_c0), EC 3.5.4.12
   H2O + H+ + dCMP => dUMP + NH3  (cytosol)
   Genes: HBJ85012.1

19. 2'-Deoxyuridine 5'-monophosphate phosphohydrolase (rxn01521_c0), EC 3.1.3.5
   H2O + dUMP => Phosphate + Deoxyuridine  (cytosol)
   Genes: HBJ82922.1 or HBJ82922.1 or HBJ83960.1

20. 5,10-Methylenetetrahydrofolate:dUMP C-methyltransferase (rxn01520_c0), EC 2.1.1.45
   5-10-Methylenetetrahydrofolate + dUMP => dTMP + Dihydrofolate  (cytosol)

21. Thymidylate 5'-phosphohydrolase (rxn01145_c0), EC 3.1.3.35, 3.1.3.5
   dTMP + H2O => Thymidine + Phosphate  (cytosol)
   Genes: HBJ82922.1 or HBJ83960.1

22. ATP:dTMP phosphotransferase (rxn01513_c0), EC 2.7.4.12, 2.7.4.13, 2.7.4.9
   ATP + H+ + dTMP <=> ADP + dTDP  (cytosol)
   Genes: HBJ87001.1

23. ATP:dTDP phosphotransferase (rxn01512_c0), EC 2.7.4.6
   ATP + dTDP <=> ADP + TTP  (cytosol)
   Genes: HBJ87872.1

24. (S)-Dihydroorotate amidohydrolase (rxn01465_c0), EC 3.5.2.3
   S-Dihydroorotate + H2O <=> N-Carbamoyl-L-aspartate + H+  (cytosol)
   Genes: HBJ82706.1

25. Cytidine-5'-monophosphate phosphohydrolase (rxn00363_c0), EC 3.1.3.5, 3.1.3.91
   H2O + CMP => Cytidine + Phosphate  (cytosol)
   Genes: HBJ82922.1 or HBJ83960.1

26. Cytidine aminohydrolase (rxn01368_c0), EC 3.5.4.5
   H2O + H+ + Cytidine => NH3 + Uridine  (cytosol)
   Genes: HBJ85481.1

27. Carbamoyl-phosphate:L-aspartate carbamoyltransferase (rxn01018_c0), EC 2.1.3.2
   L-Aspartate + Carbamoylphosphate => Phosphate + H+ + N-Carbamoyl-L-aspartate  (cytosol)
   Genes: HBJ85754.1

28. ATP:UDP phosphotransferase (rxn00117_c0), EC 2.7.4.6
   ATP + UDP <=> ADP + UTP  (cytosol)
   Genes: HBJ87872.1

29. Uridine triphosphate pyrophosphohydrolase (rxn00463_c0), EC 3.6.1.19, 3.6.1.8
   H2O + UTP => PPi + 2 H+ + UMP  (cytosol)
   Genes: HBJ86670.1

30. UTP:L-glutamine amido-ligase (ADP-forming) (rxn00412_c0), EC 6.3.4.2
   H2O + ATP + L-Glutamine + UTP => ADP + Phosphate + L-Glutamate + CTP + 2 H+  (cytosol)
   Genes: HBJ86378.1 or HBJ87914.1

31. UTP:ammonia ligase(ADP-forming) (rxn00410_c0), EC 6.3.4.2
   ATP + NH3 + UTP => ADP + Phosphate + CTP + 2 H+  (cytosol)
   Genes: HBJ86378.1 or HBJ87914.1

32. (S)-dihydroorotate:NAD+ oxidoreductase (rxn01361_c0), EC 1.3.1.14, 1.3.3.2
   NAD + S-Dihydroorotate => NADH + H+ + Orotate  (cytosol)

33. Orotidine-5'-phosphate:diphosphate phospho-alpha-D-ribosyl-transferase (rxn01362_c0), EC 2.4.2.10
   Orotate + PRPP => PPi + H+ + Orotidylic acid  (cytosol)
   Genes: HBJ85315.1

34. orotidine-5'-phosphate carboxy-lyase (UMP-forming) (rxn00710_c0), EC 4.1.1.23
   Orotidylic acid + H+ => UMP + CO2  (cytosol)
   Genes: HBJ82319.1

Genes: HBJ86628.1, HBJ87872.1, HBJ82922.1, HBJ83960.1, HBJ82319.1, HBJ85012.1, HBJ85315.1, HBJ82706.1, HBJ86670.1, HBJ85753.1, HBJ84156.1, HBJ86378.1, HBJ87914.1, HBJ85754.1, HBJ87001.1, HBJ85481.1, HBJ87306.1, HBJ87146.1, HBJ87305.1, HBJ87145.1, HBJ83685.1, HBJ85513.1, HBJ83313.1, HBJ82995.1